428_or_mb1_mdr_rdr_dp_mb2_lib_bz_fix (JorgeAEP/JorgeEspejel_MasterThesis): Phenylalanine, tyrosine and tryptophan biosynthesis
Organism: an organism or community that the file does not name
6 reactions and 6 genes.
The model file names no subsystems; reactions are grouped by the subsystem or pathway that their identifiers have in BiGG, VMH, KEGG or MetaCyc, so a group may be only a fragment of its pathway.

1. Anthranilate synthase 2, EC 4.1.3.27
   Chorismate + Ammonium → Anthranilate + H2O + H+ + Pyruvate  (cytosol)
   Genes: IHNGAE_05058 or (IHNGAE_05058 and IHNGAE_05060)

2. Prephenate transaminase
   L-Glutamate + H+ + Prephenate ⇌ L-Arogenate + 2-Oxoglutarate  (cytosol)
   Genes: IHNGAE_02907

3. L-Arogenate hydro-lyase, EC 4.2.1.51, 4.2.1.91
   L-Arogenate → CO2 + H2O + L-Phenylalanine  (cytosol)
   Genes: IHNGAE_02637

4. Phenylalanine racemase
   L-Phenylalanine ⇌ D-phenylalanine  (cytosol)

5. C4HP
   3-(4-Hydroxyphenyl)pyruvate + H+ ⇌ 4-Hydroxyphenylacetaldehyde + CO2  (cytosol)
   Genes: IHNGAE_02653

6. Quinate dehydrogenase  NADP
   NADP+ + Quinate ⇌ 3-Dehydroquinate + H+ + NADPH  (cytosol)
   Genes: IHNGAE_00195